One subsystem of modelKMX_Glucoseoxidase (edkerk/pcSecYeastSpecies), a genome-scale metabolic model of an organism or community that the file does not name: 21477 reactions and 269 genes (part 52 of 103).
The model file names no subsystems; reactions are grouped by the subsystem or pathway that their identifiers have in BiGG, VMH, KEGG or MetaCyc, so a group may be only a fragment of its pathway.

reaction | equation | compartment | EC | gene rule | PMID
r_1335_15_fwd_complex_formation | KLMA_30010_folding [cell envelope] => r 1335 15 fwd complex [cytoplasm] | several | - | - | -
r_1335_15_rvs_complex_formation | KLMA_30010_folding [cell envelope] => r 1335 15 rvs complex [cytoplasm] | several | - | - | -
r_1336_15_fwd_complex_formation | KLMA_30010_folding [cell envelope] => r 1336 15 fwd complex [cytoplasm] | several | - | - | -
r_1336_15_rvs_complex_formation | KLMA_30010_folding [cell envelope] => r 1336 15 rvs complex [cytoplasm] | several | - | - | -
r_1337_15_fwd_complex_formation | KLMA_30010_folding [cell envelope] => r 1337 15 fwd complex [cytoplasm] | several | - | - | -
r_1337_15_rvs_complex_formation | KLMA_30010_folding [cell envelope] => r 1337 15 rvs complex [cytoplasm] | several | - | - | -
r_1338_15_fwd_complex_formation | KLMA_30010_folding [cell envelope] => r 1338 15 fwd complex [cytoplasm] | several | - | - | -
r_1338_15_rvs_complex_formation | KLMA_30010_folding [cell envelope] => r 1338 15 rvs complex [cytoplasm] | several | - | - | -
r_1339_15_fwd_complex_formation | KLMA_30010_folding [cell envelope] => r 1339 15 fwd complex [cytoplasm] | several | - | - | -
r_1339_15_rvs_complex_formation | KLMA_30010_folding [cell envelope] => r 1339 15 rvs complex [cytoplasm] | several | - | - | -
r_1343_15_fwd_complex_formation | KLMA_30010_folding [cell envelope] => r 1343 15 fwd complex [cytoplasm] | several | - | - | -
r_1343_15_rvs_complex_formation | KLMA_30010_folding [cell envelope] => r 1343 15 rvs complex [cytoplasm] | several | - | - | -
r_1344_15_fwd_complex_formation | KLMA_30010_folding [cell envelope] => r 1344 15 fwd complex [cytoplasm] | several | - | - | -
r_1344_15_rvs_complex_formation | KLMA_30010_folding [cell envelope] => r 1344 15 rvs complex [cytoplasm] | several | - | - | -
r_1350_15_fwd_complex_formation | KLMA_30010_folding [cell envelope] => r 1350 15 fwd complex [cytoplasm] | several | - | - | -
r_1350_15_rvs_complex_formation | KLMA_30010_folding [cell envelope] => r 1350 15 rvs complex [cytoplasm] | several | - | - | -
r_1355_15_fwd_complex_formation | KLMA_30010_folding [cell envelope] => r 1355 15 fwd complex [cytoplasm] | several | - | - | -
r_1355_15_rvs_complex_formation | KLMA_30010_folding [cell envelope] => r 1355 15 rvs complex [cytoplasm] | several | - | - | -
r_1380_13_fwd_complex_formation | KLMA_30010_folding [cell envelope] => r 1380 13 fwd complex [cytoplasm] | several | - | - | -
r_1380_13_rvs_complex_formation | KLMA_30010_folding [cell envelope] => r 1380 13 rvs complex [cytoplasm] | several | - | - | -
r_1381_13_fwd_complex_formation | KLMA_30010_folding [cell envelope] => r 1381 13 fwd complex [cytoplasm] | several | - | - | -
r_1381_13_rvs_complex_formation | KLMA_30010_folding [cell envelope] => r 1381 13 rvs complex [cytoplasm] | several | - | - | -
r_1382_16_fwd_complex_formation | KLMA_30010_folding [cell envelope] => r 1382 16 fwd complex [cytoplasm] | several | - | - | -
r_1382_16_rvs_complex_formation | KLMA_30010_folding [cell envelope] => r 1382 16 rvs complex [cytoplasm] | several | - | - | -
r_1390_15_fwd_complex_formation | KLMA_30010_folding [cell envelope] => r 1390 15 fwd complex [cytoplasm] | several | - | - | -
r_1390_15_rvs_complex_formation | KLMA_30010_folding [cell envelope] => r 1390 15 rvs complex [cytoplasm] | several | - | - | -
r_1398_15_fwd_complex_formation | KLMA_30010_folding [cell envelope] => r 1398 15 fwd complex [cytoplasm] | several | - | - | -
r_1398_15_rvs_complex_formation | KLMA_30010_folding [cell envelope] => r 1398 15 rvs complex [cytoplasm] | several | - | - | -
r_1562_15_fwd_complex_formation | KLMA_30010_folding [cell envelope] => r 1562 15 fwd complex [cytoplasm] | several | - | - | -
r_1562_15_rvs_complex_formation | KLMA_30010_folding [cell envelope] => r 1562 15 rvs complex [cytoplasm] | several | - | - | -
r_1568_15_fwd_complex_formation | KLMA_30010_folding [cell envelope] => r 1568 15 fwd complex [cytoplasm] | several | - | - | -
r_1568_15_rvs_complex_formation | KLMA_30010_folding [cell envelope] => r 1568 15 rvs complex [cytoplasm] | several | - | - | -
r_1569_15_fwd_complex_formation | KLMA_30010_folding [cell envelope] => r 1569 15 fwd complex [cytoplasm] | several | - | - | -
r_1569_15_rvs_complex_formation | KLMA_30010_folding [cell envelope] => r 1569 15 rvs complex [cytoplasm] | several | - | - | -
r_1585_15_fwd_complex_formation | KLMA_30010_folding [cell envelope] => r 1585 15 fwd complex [cytoplasm] | several | - | - | -
r_1585_15_rvs_complex_formation | KLMA_30010_folding [cell envelope] => r 1585 15 rvs complex [cytoplasm] | several | - | - | -
r_1586_15_fwd_complex_formation | KLMA_30010_folding [cell envelope] => r 1586 15 fwd complex [cytoplasm] | several | - | - | -
r_1586_15_rvs_complex_formation | KLMA_30010_folding [cell envelope] => r 1586 15 rvs complex [cytoplasm] | several | - | - | -
r_1588_15_fwd_complex_formation | KLMA_30010_folding [cell envelope] => r 1588 15 fwd complex [cytoplasm] | several | - | - | -
r_1588_15_rvs_complex_formation | KLMA_30010_folding [cell envelope] => r 1588 15 rvs complex [cytoplasm] | several | - | - | -
Importing KLMA_30013 into m | KLMA 30013 peptide [cytoplasm] => KLMA 30013 peptide [mitochondrion] | several | - | - | -
export KLMA_30013 subunit from m | KLMA 30013 subunit [mitochondrion] => KLMA 30013 subunit [cytoplasm] | several | - | - | -
KLMA_30017_Post_translation_PSTA_sec_BIP_NEFS_complex | 14 ATP [cytoplasm] + 14 H2O [cytoplasm] + KLMA 30017 translocate 3 [cytoplasm] => 14 H+ [cytoplasm] + 14 ADP [cytoplasm] + 14 phosphate [cytoplasm] + KLMA_30017 [endoplasmic reticulum] | several | - | - | -
KLMA_30017_Survaliancecplx formation of misfoled protein_Yos9p_Hrd1p_Hrd3p | 8 Ubiquitin for Transfer [cytoplasm] + KLMA_30017_misf_G5 [endoplasmic reticulum] => 8 Ubiquitin [cytoplasm] + KLMA 30017 misf G6 [cytoplasm] | several | - | - | -
KLMA 30017 mature LDSV Arf1p Sec3p Sec5p Sec6p Sec8p Sec10p Sec15p Exo70p Exo84p Sec4p Chc1p Clc1p | H2O [cytoplasm] + GTP [cytoplasm] + KLMA 30017 mature[Golgi] [Golgi] => H+ [cytoplasm] + phosphate [cytoplasm] + GDP [cytoplasm] + KLMA_30017_folding [cell envelope] | several | - | - | -
r_1318_20_complex_formation | KLMA_30017_folding [cell envelope] => r 1318 20 complex [cytoplasm] | several | - | - | -
r_1319_20_fwd_complex_formation | KLMA_30017_folding [cell envelope] => r 1319 20 fwd complex [cytoplasm] | several | - | - | -
r_1319_20_rvs_complex_formation | KLMA_30017_folding [cell envelope] => r 1319 20 rvs complex [cytoplasm] | several | - | - | -
r_1322_10_complex_formation | KLMA_30017_folding [cell envelope] => r 1322 10 complex [cytoplasm] | several | - | - | -
r_1327_20_complex_formation | KLMA_30017_folding [cell envelope] => r 1327 20 complex [cytoplasm] | several | - | - | -
r_1330_20_complex_formation | KLMA_30017_folding [cell envelope] => r 1330 20 complex [cytoplasm] | several | - | - | -
r_1332_15_complex_formation | KLMA_30017_folding [cell envelope] => r 1332 15 complex [cytoplasm] | several | - | - | -
r_1340_11_complex_formation | KLMA_30017_folding [cell envelope] => r 1340 11 complex [cytoplasm] | several | - | - | -
r_1342_20_complex_formation | KLMA_30017_folding [cell envelope] => r 1342 20 complex [cytoplasm] | several | - | - | -
r_1345_14_complex_formation | KLMA_30017_folding [cell envelope] => r 1345 14 complex [cytoplasm] | several | - | - | -
r_1348_1_complex_formation | KLMA_30017_folding [cell envelope] => r 1348 1 complex [cytoplasm] | several | - | - | -
r_1354_21_complex_formation | KLMA_30017_folding [cell envelope] => r 1354 21 complex [cytoplasm] | several | - | - | -
r_1356_19_complex_formation | KLMA_30017_folding [cell envelope] => r 1356 19 complex [cytoplasm] | several | - | - | -
r_1357_22_complex_formation | KLMA_30017_folding [cell envelope] => r 1357 22 complex [cytoplasm] | several | - | - | -
r_1359_10_complex_formation | KLMA_30017_folding [cell envelope] => r 1359 10 complex [cytoplasm] | several | - | - | -
r_1361_21_complex_formation | KLMA_30017_folding [cell envelope] => r 1361 21 complex [cytoplasm] | several | - | - | -
r_1362_13_complex_formation | KLMA_30017_folding [cell envelope] => r 1362 13 complex [cytoplasm] | several | - | - | -
r_1363_22_complex_formation | KLMA_30017_folding [cell envelope] => r 1363 22 complex [cytoplasm] | several | - | - | -
r_1364_20_complex_formation | KLMA_30017_folding [cell envelope] => r 1364 20 complex [cytoplasm] | several | - | - | -
r_1365_24_complex_formation | KLMA_30017_folding [cell envelope] => r 1365 24 complex [cytoplasm] | several | - | - | -
r_1367_22_complex_formation | KLMA_30017_folding [cell envelope] => r 1367 22 complex [cytoplasm] | several | - | - | -
r_1368_20_complex_formation | KLMA_30017_folding [cell envelope] => r 1368 20 complex [cytoplasm] | several | - | - | -
r_1369_21_complex_formation | KLMA_30017_folding [cell envelope] => r 1369 21 complex [cytoplasm] | several | - | - | -
r_1370_11_complex_formation | KLMA_30017_folding [cell envelope] => r 1370 11 complex [cytoplasm] | several | - | - | -
r_1371_21_complex_formation | KLMA_30017_folding [cell envelope] => r 1371 21 complex [cytoplasm] | several | - | - | -
r_1373_21_complex_formation | KLMA_30017_folding [cell envelope] => r 1373 21 complex [cytoplasm] | several | - | - | -
r_1374_20_complex_formation | KLMA_30017_folding [cell envelope] => r 1374 20 complex [cytoplasm] | several | - | - | -
r_1375_21_complex_formation | KLMA_30017_folding [cell envelope] => r 1375 21 complex [cytoplasm] | several | - | - | -
r_1376_20_complex_formation | KLMA_30017_folding [cell envelope] => r 1376 20 complex [cytoplasm] | several | - | - | -
r_1377_22_complex_formation | KLMA_30017_folding [cell envelope] => r 1377 22 complex [cytoplasm] | several | - | - | -
r_1378_22_complex_formation | KLMA_30017_folding [cell envelope] => r 1378 22 complex [cytoplasm] | several | - | - | -
r_1379_21_complex_formation | KLMA_30017_folding [cell envelope] => r 1379 21 complex [cytoplasm] | several | - | - | -
r_1401_20_complex_formation | KLMA_30017_folding [cell envelope] => r 1401 20 complex [cytoplasm] | several | - | - | -
r_1402_20_complex_formation | KLMA_30017_folding [cell envelope] => r 1402 20 complex [cytoplasm] | several | - | - | -
r_1403_20_complex_formation | KLMA_30017_folding [cell envelope] => r 1403 20 complex [cytoplasm] | several | - | - | -
r_1559_20_complex_formation | KLMA_30017_folding [cell envelope] => r 1559 20 complex [cytoplasm] | several | - | - | -
r_1560_20_complex_formation | KLMA_30017_folding [cell envelope] => r 1560 20 complex [cytoplasm] | several | - | - | -
KLMA_30019 Signal peptidase | H2O [cytoplasm] + KLMA 30019 translocate 3 [cytoplasm] => KLMA_30019 [endoplasmic reticulum] + KLMA_30019_sp [endoplasmic reticulum] | several | - | - | -
KLMA_30019_ERNG_NG_OSTC_complex ER N-glycosylation | 2 Glucose(3)Mannose(9)GlucoseNAc(2)-PP-dolichol [endoplasmic reticulum] + KLMA_30019 [endoplasmic reticulum] => 2 dolichyl phosphate[endoplasmic reticulum] + KLMA_30019_G3M9 [endoplasmic reticulum] | several | - | - | -
KLMA_30019_export sp to cytosol | KLMA_30019_sp [endoplasmic reticulum] => KLMA 30019 sp [cytoplasm] | several | - | - | -
KLMA_30019_M9_Survaliancecplx formation of misfoled protein_Yos9p_Hrd1p_Hrd3p | 8 Ubiquitin for Transfer [cytoplasm] + KLMA_30019_M9_misf_G5 [endoplasmic reticulum] => 8 Ubiquitin [cytoplasm] + KLMA 30019 M9 misf G6 [cytoplasm] | several | - | - | -
KLMA 30019 M9 ERAD sec Dsk2p Rad23p Png1p Uba1p complex | KLMA 30019 M9 misf G6 [cytoplasm] => 4 N-acetyl-alpha-D-glucosamine 1-phosphate [cytoplasm] + 14 D-mannose [endoplasmic reticulum] + KLMA 30019 misfolding [cytoplasm] | several | - | - | -
KLMA 30019 M8 GNG G4 mature transportFromGolgiToOthercompartment | KLMA 30019 M8 GNG G4 mature[Golgi] [Golgi] => KLMA 30019 folding [cytoplasm] | several | - | - | -
KLMA_30028 Signal peptidase | H2O [cytoplasm] + KLMA 30028 translocate 3 [cytoplasm] => KLMA_30028 [endoplasmic reticulum] + KLMA_30028_sp [endoplasmic reticulum] | several | - | - | -
KLMA_30028_OG_EROG_Pmt2p_Pmt5p_Pmt1p_Pmt6p_Pmt4p_Pmt3p_complex ER O-glycosylation | 2 dolichyl D-mannosyl phosphate [endoplasmic reticulum] + KLMA_30028 [endoplasmic reticulum] => 2 dolichyl phosphate[endoplasmic reticulum] + KLMA_30028_OG_M1 [endoplasmic reticulum] | several | - | - | -
KLMA_30028_OG_M1_ERNG_NG_OSTC_complex ER N-glycosylation | 2 Glucose(3)Mannose(9)GlucoseNAc(2)-PP-dolichol [endoplasmic reticulum] + KLMA_30028_OG_M1 [endoplasmic reticulum] => 2 dolichyl phosphate[endoplasmic reticulum] + KLMA_30028_OG_M1_G3M9 [endoplasmic reticulum] | several | - | - | -
KLMA_30028_export sp to cytosol | KLMA_30028_sp [endoplasmic reticulum] => KLMA 30028 sp [cytoplasm] | several | - | - | -
KLMA 30028 OG M1 M9 ERADM sec Sbh1p Sss1p Ssh1p Cdc48p Ubx2p Ufd1p Npl4p complex | 8 Ubiquitin for Transfer [cytoplasm] + KLMA_30028_OG_M1_M9_misf_G5 [endoplasmic reticulum] => 8 Ubiquitin [cytoplasm] + KLMA 30028 OG M1 M9 misf G6 [cytoplasm] | several | - | - | -
KLMA 30028 OG M1 M9 ERAD sec Dsk2p Rad23p Png1p Uba1p complex | KLMA 30028 OG M1 M9 misf G6 [cytoplasm] => 4 N-acetyl-alpha-D-glucosamine 1-phosphate [cytoplasm] + 16 D-mannose [endoplasmic reticulum] + KLMA 30028 misfolding [cytoplasm] | several | - | - | -
KLMA 30028 OG M1 M8 GNG G4 GOG G2 mature GLER COPI formation Arf1p Gea1p Gea2p Rer1p Erd2p Cop1p Sec26p Sec27p Sec21p Ret2p Sec28p Ret3p | 2 H2O [cytoplasm] + 2 GTP [cytoplasm] + KLMA 30028 OG M1 M8 GNG G4 GOG G2 mature[Golgi] [Golgi] => 2 H+ [cytoplasm] + 2 phosphate [cytoplasm] + 2 GDP [cytoplasm] + KLMA 30028 OG M1 M8 GNG G4 GOG G2 mature COPI G1 [cytoplasm] | several | - | - | -
KLMA 30028 OG M1 M8 GNG G4 GOG G2 mature GLER COPI uncoating and fission Rer1p Ret2p Cop1p Sec27p Sec21p Bet1p | KLMA 30028 OG M1 M8 GNG G4 GOG G2 mature COPI G1 [cytoplasm] => KLMA_30028_mature [endoplasmic reticulum] | several | - | - | -
KLMA_30031 Signal peptidase | H2O [cytoplasm] + KLMA 30031 translocate 3 [cytoplasm] => KLMA_30031 [endoplasmic reticulum] + KLMA_30031_sp [endoplasmic reticulum] | several | - | - | -
KLMA_30031_OG_EROG_Pmt2p_Pmt5p_Pmt1p_Pmt6p_Pmt4p_Pmt3p_complex ER O-glycosylation | 2 dolichyl D-mannosyl phosphate [endoplasmic reticulum] + KLMA_30031 [endoplasmic reticulum] => 2 dolichyl phosphate[endoplasmic reticulum] + KLMA_30031_OG_M1 [endoplasmic reticulum] | several | - | - | -
KLMA_30031_OG_M1_ERNG_NG_OSTC_complex ER N-glycosylation | Glucose(3)Mannose(9)GlucoseNAc(2)-PP-dolichol [endoplasmic reticulum] + KLMA_30031_OG_M1 [endoplasmic reticulum] => dolichyl phosphate[endoplasmic reticulum] + KLMA_30031_OG_M1_G3M9 [endoplasmic reticulum] | several | - | - | -
KLMA_30031_export sp to cytosol | KLMA_30031_sp [endoplasmic reticulum] => KLMA 30031 sp [cytoplasm] | several | - | - | -
KLMA_30031_OG_M1_M9_Survaliancecplx formation of misfoled protein_Yos9p_Hrd1p_Hrd3p | 8 Ubiquitin for Transfer [cytoplasm] + KLMA_30031_OG_M1_M9_misf_G5 [endoplasmic reticulum] => 8 Ubiquitin [cytoplasm] + KLMA 30031 OG M1 M9 misf G6 [cytoplasm] | several | - | - | -
KLMA 30031 OG M1 M9 ERAD sec Dsk2p Rad23p Png1p Uba1p complex | KLMA 30031 OG M1 M9 misf G6 [cytoplasm] => 2 N-acetyl-alpha-D-glucosamine 1-phosphate [cytoplasm] + 9 D-mannose [endoplasmic reticulum] + KLMA 30031 misfolding [cytoplasm] | several | - | - | -
KLMA_30034 Signal peptidase | H2O [cytoplasm] + KLMA 30034 translocate 3 [cytoplasm] => KLMA_30034 [endoplasmic reticulum] + KLMA_30034_sp [endoplasmic reticulum] | several | - | - | -
KLMA_30034_ERNG_NG_OSTC_complex ER N-glycosylation | 8 Glucose(3)Mannose(9)GlucoseNAc(2)-PP-dolichol [endoplasmic reticulum] + KLMA_30034 [endoplasmic reticulum] => 8 dolichyl phosphate[endoplasmic reticulum] + KLMA_30034_G3M9 [endoplasmic reticulum] | several | - | - | -
KLMA_30034_export sp to cytosol | KLMA_30034_sp [endoplasmic reticulum] => KLMA 30034 sp [cytoplasm] | several | - | - | -
KLMA_30034_M9_Survaliancecplx formation of misfoled protein_Yos9p_Hrd1p_Hrd3p | 8 Ubiquitin for Transfer [cytoplasm] + KLMA_30034_M9_misf_G5 [endoplasmic reticulum] => 8 Ubiquitin [cytoplasm] + KLMA 30034 M9 misf G6 [cytoplasm] | several | - | - | -
KLMA 30034 M9 ERAD sec Dsk2p Rad23p Png1p Uba1p complex | KLMA 30034 M9 misf G6 [cytoplasm] => 16 N-acetyl-alpha-D-glucosamine 1-phosphate [cytoplasm] + 56 D-mannose [endoplasmic reticulum] + KLMA 30034 misfolding [cytoplasm] | several | - | - | -
KLMA 30034 M8 GNG G4 mature LDSV Arf1p Sec3p Sec5p Sec6p Sec8p Sec10p Sec15p Exo70p Exo84p Sec4p Chc1p Clc1p | H2O [cytoplasm] + GTP [cytoplasm] + KLMA 30034 M8 GNG G4 mature[Golgi] [Golgi] => H+ [cytoplasm] + phosphate [cytoplasm] + GDP [cytoplasm] + KLMA_30034_folding [cell envelope] | several | - | - | -
r_1218_3_complex_formation | KLMA_30034_folding [cell envelope] => r 1218 3 complex [cytoplasm] | several | - | - | -
r_1241_4_complex_formation | KLMA_30034_folding [cell envelope] => r 1241 4 complex [cytoplasm] | several | - | - | -
r_1243_8_complex_formation | KLMA_30034_folding [cell envelope] => r 1243 8 complex [cytoplasm] | several | - | - | -
r_1256_9_complex_formation | KLMA_30034_folding [cell envelope] => r 1256 9 complex [cytoplasm] | several | - | - | -
r_1296_3_complex_formation | KLMA_30034_folding [cell envelope] => r 1296 3 complex [cytoplasm] | several | - | - | -
r_1297_8_complex_formation | KLMA_30034_folding [cell envelope] => r 1297 8 complex [cytoplasm] | several | - | - | -
KLMA_30035 Signal peptidase | H2O [cytoplasm] + KLMA 30035 translocate 3 [cytoplasm] => KLMA_30035 [endoplasmic reticulum] + KLMA_30035_sp [endoplasmic reticulum] | several | - | - | -
KLMA_30035_export sp to cytosol | KLMA_30035_sp [endoplasmic reticulum] => KLMA 30035 sp [cytoplasm] | several | - | - | -
KLMA_30035_ERADM_sec_Sbh1p_Sss1p_Ssh1p_Cdc48p_Ubx2p_Ufd1p_Npl4p_complex | 8 Ubiquitin for Transfer [cytoplasm] + KLMA_30035_misf_G5 [endoplasmic reticulum] => 8 Ubiquitin [cytoplasm] + KLMA 30035 misf G6 [cytoplasm] | several | - | - | -
KLMA 30035 mature GLER COPI formation Arf1p Gea1p Gea2p Rer1p Erd2p Cop1p Sec26p Sec27p Sec21p Ret2p Sec28p Ret3p | 2 H2O [cytoplasm] + 2 GTP [cytoplasm] + KLMA 30035 mature[Golgi] [Golgi] => 2 H+ [cytoplasm] + 2 phosphate [cytoplasm] + 2 GDP [cytoplasm] + KLMA 30035 mature COPI G1 [cytoplasm] | several | - | - | -
KLMA 30035 mature GLER COPI uncoating and fission Rer1p Ret2p Cop1p Sec27p Sec21p Bet1p | KLMA 30035 mature COPI G1 [cytoplasm] => KLMA_30035_mature [endoplasmic reticulum] | several | - | - | -
KLMA_30035_mature_GLER3_final demand | KLMA_30035_mature [endoplasmic reticulum] => KLMA_30035_folding [endoplasmic reticulum membrane] | several | - | - | -
r_0362_complex_formation | KLMA_30035_folding [endoplasmic reticulum membrane] => r 0362 complex [cytoplasm] | several | - | - | -
r_0375_2_complex_formation | KLMA_30035_folding [endoplasmic reticulum membrane] => r 0375 2 complex [cytoplasm] | several | - | - | -
r_0381_complex_formation | KLMA_30035_folding [endoplasmic reticulum membrane] => r 0381 complex [cytoplasm] | several | - | - | -
KLMA_30063 Signal peptidase | H2O [cytoplasm] + KLMA 30063 translocate 3 [cytoplasm] => KLMA_30063 [endoplasmic reticulum] + KLMA_30063_sp [endoplasmic reticulum] | several | - | - | -
KLMA_30063_ERNG_NG_OSTC_complex ER N-glycosylation | Glucose(3)Mannose(9)GlucoseNAc(2)-PP-dolichol [endoplasmic reticulum] + KLMA_30063 [endoplasmic reticulum] => dolichyl phosphate[endoplasmic reticulum] + KLMA_30063_G3M9 [endoplasmic reticulum] | several | - | - | -
KLMA_30063_export sp to cytosol | KLMA_30063_sp [endoplasmic reticulum] => KLMA 30063 sp [cytoplasm] | several | - | - | -
KLMA_30063_M9_Survaliancecplx formation of misfoled protein_Yos9p_Hrd1p_Hrd3p | 8 Ubiquitin for Transfer [cytoplasm] + KLMA_30063_M9_misf_G5 [endoplasmic reticulum] => 8 Ubiquitin [cytoplasm] + KLMA 30063 M9 misf G6 [cytoplasm] | several | - | - | -
KLMA 30063 M9 ERAD sec Dsk2p Rad23p Png1p Uba1p complex | KLMA 30063 M9 misf G6 [cytoplasm] => 2 N-acetyl-alpha-D-glucosamine 1-phosphate [cytoplasm] + 7 D-mannose [endoplasmic reticulum] + KLMA 30063 misfolding [cytoplasm] | several | - | - | -
KLMA 30063 M8 GNG G4 mature LDSV Arf1p Sec3p Sec5p Sec6p Sec8p Sec10p Sec15p Exo70p Exo84p Sec4p Chc1p Clc1p | H2O [cytoplasm] + GTP [cytoplasm] + KLMA 30063 M8 GNG G4 mature[Golgi] [Golgi] => H+ [cytoplasm] + phosphate [cytoplasm] + GDP [cytoplasm] + KLMA_30063_folding [cell envelope] | several | - | - | -
r_0402_1_complex_formation | KLMA_30063_folding [cell envelope] => r 0402 1 complex [cytoplasm] | several | - | - | -
KLMA_30073_Post_translation_PSTA_sec_BIP_NEFS_complex | 14 ATP [cytoplasm] + 14 H2O [cytoplasm] + KLMA 30073 translocate 3 [cytoplasm] => 14 H+ [cytoplasm] + 14 ADP [cytoplasm] + 14 phosphate [cytoplasm] + KLMA_30073 [endoplasmic reticulum] | several | - | - | -
KLMA_30073_Survaliancecplx formation of misfoled protein_Yos9p_Hrd1p_Hrd3p | 8 Ubiquitin for Transfer [cytoplasm] + KLMA_30073_misf_G5 [endoplasmic reticulum] => 8 Ubiquitin [cytoplasm] + KLMA 30073 misf G6 [cytoplasm] | several | - | - | -
KLMA 30073 mature LDSV Arf1p Sec3p Sec5p Sec6p Sec8p Sec10p Sec15p Exo70p Exo84p Sec4p Chc1p Clc1p | H2O [cytoplasm] + GTP [cytoplasm] + KLMA 30073 mature[Golgi] [Golgi] => H+ [cytoplasm] + phosphate [cytoplasm] + GDP [cytoplasm] + KLMA_30073_folding [cell envelope] | several | - | - | -
r_1318_19_complex_formation | KLMA_30073_folding [cell envelope] => r 1318 19 complex [cytoplasm] | several | - | - | -
r_1319_19_fwd_complex_formation | KLMA_30073_folding [cell envelope] => r 1319 19 fwd complex [cytoplasm] | several | - | - | -
r_1319_19_rvs_complex_formation | KLMA_30073_folding [cell envelope] => r 1319 19 rvs complex [cytoplasm] | several | - | - | -
r_1327_19_complex_formation | KLMA_30073_folding [cell envelope] => r 1327 19 complex [cytoplasm] | several | - | - | -
r_1330_19_complex_formation | KLMA_30073_folding [cell envelope] => r 1330 19 complex [cytoplasm] | several | - | - | -
r_1332_14_complex_formation | KLMA_30073_folding [cell envelope] => r 1332 14 complex [cytoplasm] | several | - | - | -
r_1340_10_complex_formation | KLMA_30073_folding [cell envelope] => r 1340 10 complex [cytoplasm] | several | - | - | -
r_1342_19_complex_formation | KLMA_30073_folding [cell envelope] => r 1342 19 complex [cytoplasm] | several | - | - | -
r_1354_19_complex_formation | KLMA_30073_folding [cell envelope] => r 1354 19 complex [cytoplasm] | several | - | - | -
r_1356_17_complex_formation | KLMA_30073_folding [cell envelope] => r 1356 17 complex [cytoplasm] | several | - | - | -
r_1357_20_complex_formation | KLMA_30073_folding [cell envelope] => r 1357 20 complex [cytoplasm] | several | - | - | -
r_1361_19_complex_formation | KLMA_30073_folding [cell envelope] => r 1361 19 complex [cytoplasm] | several | - | - | -
r_1363_20_complex_formation | KLMA_30073_folding [cell envelope] => r 1363 20 complex [cytoplasm] | several | - | - | -
r_1365_19_complex_formation | KLMA_30073_folding [cell envelope] => r 1365 19 complex [cytoplasm] | several | - | - | -
r_1367_20_complex_formation | KLMA_30073_folding [cell envelope] => r 1367 20 complex [cytoplasm] | several | - | - | -
r_1368_18_complex_formation | KLMA_30073_folding [cell envelope] => r 1368 18 complex [cytoplasm] | several | - | - | -
r_1369_19_complex_formation | KLMA_30073_folding [cell envelope] => r 1369 19 complex [cytoplasm] | several | - | - | -
r_1370_10_complex_formation | KLMA_30073_folding [cell envelope] => r 1370 10 complex [cytoplasm] | several | - | - | -
r_1371_19_complex_formation | KLMA_30073_folding [cell envelope] => r 1371 19 complex [cytoplasm] | several | - | - | -
r_1373_19_complex_formation | KLMA_30073_folding [cell envelope] => r 1373 19 complex [cytoplasm] | several | - | - | -
r_1374_19_complex_formation | KLMA_30073_folding [cell envelope] => r 1374 19 complex [cytoplasm] | several | - | - | -
r_1375_19_complex_formation | KLMA_30073_folding [cell envelope] => r 1375 19 complex [cytoplasm] | several | - | - | -
r_1377_20_complex_formation | KLMA_30073_folding [cell envelope] => r 1377 20 complex [cytoplasm] | several | - | - | -
r_1378_20_complex_formation | KLMA_30073_folding [cell envelope] => r 1378 20 complex [cytoplasm] | several | - | - | -
r_1379_19_complex_formation | KLMA_30073_folding [cell envelope] => r 1379 19 complex [cytoplasm] | several | - | - | -
r_1401_19_complex_formation | KLMA_30073_folding [cell envelope] => r 1401 19 complex [cytoplasm] | several | - | - | -
r_1402_19_complex_formation | KLMA_30073_folding [cell envelope] => r 1402 19 complex [cytoplasm] | several | - | - | -
r_1403_19_complex_formation | KLMA_30073_folding [cell envelope] => r 1403 19 complex [cytoplasm] | several | - | - | -
r_1451_9_fwd_complex_formation | KLMA_30073_folding [cell envelope] => r 1451 9 fwd complex [cytoplasm] | several | - | - | -
r_1451_9_rvs_complex_formation | KLMA_30073_folding [cell envelope] => r 1451 9 rvs complex [cytoplasm] | several | - | - | -
r_1452_13_fwd_complex_formation | KLMA_30073_folding [cell envelope] => r 1452 13 fwd complex [cytoplasm] | several | - | - | -
r_1452_13_rvs_complex_formation | KLMA_30073_folding [cell envelope] => r 1452 13 rvs complex [cytoplasm] | several | - | - | -
r_1453_15_fwd_complex_formation | KLMA_30073_folding [cell envelope] => r 1453 15 fwd complex [cytoplasm] | several | - | - | -
r_1453_15_rvs_complex_formation | KLMA_30073_folding [cell envelope] => r 1453 15 rvs complex [cytoplasm] | several | - | - | -
r_1454_4_fwd_complex_formation | KLMA_30073_folding [cell envelope] => r 1454 4 fwd complex [cytoplasm] | several | - | - | -
r_1454_4_rvs_complex_formation | KLMA_30073_folding [cell envelope] => r 1454 4 rvs complex [cytoplasm] | several | - | - | -
r_1456_4_fwd_complex_formation | KLMA_30073_folding [cell envelope] => r 1456 4 fwd complex [cytoplasm] | several | - | - | -
r_1456_4_rvs_complex_formation | KLMA_30073_folding [cell envelope] => r 1456 4 rvs complex [cytoplasm] | several | - | - | -
r_1458_15_fwd_complex_formation | KLMA_30073_folding [cell envelope] => r 1458 15 fwd complex [cytoplasm] | several | - | - | -
r_1458_15_rvs_complex_formation | KLMA_30073_folding [cell envelope] => r 1458 15 rvs complex [cytoplasm] | several | - | - | -
r_1459_16_fwd_complex_formation | KLMA_30073_folding [cell envelope] => r 1459 16 fwd complex [cytoplasm] | several | - | - | -
r_1459_16_rvs_complex_formation | KLMA_30073_folding [cell envelope] => r 1459 16 rvs complex [cytoplasm] | several | - | - | -
r_1460_17_fwd_complex_formation | KLMA_30073_folding [cell envelope] => r 1460 17 fwd complex [cytoplasm] | several | - | - | -
r_1460_17_rvs_complex_formation | KLMA_30073_folding [cell envelope] => r 1460 17 rvs complex [cytoplasm] | several | - | - | -
r_1462_7_fwd_complex_formation | KLMA_30073_folding [cell envelope] => r 1462 7 fwd complex [cytoplasm] | several | - | - | -
r_1462_7_rvs_complex_formation | KLMA_30073_folding [cell envelope] => r 1462 7 rvs complex [cytoplasm] | several | - | - | -
r_1463_7_fwd_complex_formation | KLMA_30073_folding [cell envelope] => r 1463 7 fwd complex [cytoplasm] | several | - | - | -
r_1463_7_rvs_complex_formation | KLMA_30073_folding [cell envelope] => r 1463 7 rvs complex [cytoplasm] | several | - | - | -
r_1464_17_fwd_complex_formation | KLMA_30073_folding [cell envelope] => r 1464 17 fwd complex [cytoplasm] | several | - | - | -
r_1464_17_rvs_complex_formation | KLMA_30073_folding [cell envelope] => r 1464 17 rvs complex [cytoplasm] | several | - | - | -
Importing KLMA_30089 into m | KLMA 30089 peptide [cytoplasm] => KLMA 30089 peptide [mitochondrion] | several | - | - | -
export KLMA_30089 subunit from m | KLMA 30089 subunit [mitochondrion] => KLMA 30089 subunit [cytoplasm] | several | - | - | -
KLMA_30093 Signal peptidase | H2O [cytoplasm] + KLMA 30093 translocate 3 [cytoplasm] => KLMA_30093 [endoplasmic reticulum] + KLMA_30093_sp [endoplasmic reticulum] | several | - | - | -
KLMA_30093_ERNG_NG_OSTC_complex ER N-glycosylation | 2 Glucose(3)Mannose(9)GlucoseNAc(2)-PP-dolichol [endoplasmic reticulum] + KLMA_30093 [endoplasmic reticulum] => 2 dolichyl phosphate[endoplasmic reticulum] + KLMA_30093_G3M9 [endoplasmic reticulum] | several | - | - | -
KLMA_30093_export sp to cytosol | KLMA_30093_sp [endoplasmic reticulum] => KLMA 30093 sp [cytoplasm] | several | - | - | -
KLMA_30093_M9_Survaliancecplx formation of misfoled protein_Yos9p_Hrd1p_Hrd3p | 8 Ubiquitin for Transfer [cytoplasm] + KLMA_30093_M9_misf_G5 [endoplasmic reticulum] => 8 Ubiquitin [cytoplasm] + KLMA 30093 M9 misf G6 [cytoplasm] | several | - | - | -
KLMA 30093 M9 ERAD sec Dsk2p Rad23p Png1p Uba1p complex | KLMA 30093 M9 misf G6 [cytoplasm] => 4 N-acetyl-alpha-D-glucosamine 1-phosphate [cytoplasm] + 14 D-mannose [endoplasmic reticulum] + KLMA 30093 misfolding [cytoplasm] | several | - | - | -
KLMA 30093 M8 GNG G4 mature LDSV Arf1p Sec3p Sec5p Sec6p Sec8p Sec10p Sec15p Exo70p Exo84p Sec4p Chc1p Clc1p | H2O [cytoplasm] + GTP [cytoplasm] + KLMA 30093 M8 GNG G4 mature[Golgi] [Golgi] => H+ [cytoplasm] + phosphate [cytoplasm] + GDP [cytoplasm] + KLMA_30093_folding [cell envelope] | several | - | - | -
r_1311_1_fwd_complex_formation | KLMA_30093_folding [cell envelope] => r 1311 1 fwd complex [cytoplasm] | several | - | - | -
r_1311_1_rvs_complex_formation | KLMA_30093_folding [cell envelope] => r 1311 1 rvs complex [cytoplasm] | several | - | - | -
r_1312_1_fwd_complex_formation | KLMA_30093_folding [cell envelope] => r 1312 1 fwd complex [cytoplasm] | several | - | - | -
r_1312_1_rvs_complex_formation | KLMA_30093_folding [cell envelope] => r 1312 1 rvs complex [cytoplasm] | several | - | - | -
r_1313_1_fwd_complex_formation | KLMA_30093_folding [cell envelope] => r 1313 1 fwd complex [cytoplasm] | several | - | - | -
r_1313_1_rvs_complex_formation | KLMA_30093_folding [cell envelope] => r 1313 1 rvs complex [cytoplasm] | several | - | - | -
r_1315_1_fwd_complex_formation | KLMA_30093_folding [cell envelope] => r 1315 1 fwd complex [cytoplasm] | several | - | - | -
r_1315_1_rvs_complex_formation | KLMA_30093_folding [cell envelope] => r 1315 1 rvs complex [cytoplasm] | several | - | - | -
r_1316_1_fwd_complex_formation | KLMA_30093_folding [cell envelope] => r 1316 1 fwd complex [cytoplasm] | several | - | - | -
r_1316_1_rvs_complex_formation | KLMA_30093_folding [cell envelope] => r 1316 1 rvs complex [cytoplasm] | several | - | - | -
r_1317_1_fwd_complex_formation | KLMA_30093_folding [cell envelope] => r 1317 1 fwd complex [cytoplasm] | several | - | - | -
r_1317_1_rvs_complex_formation | KLMA_30093_folding [cell envelope] => r 1317 1 rvs complex [cytoplasm] | several | - | - | -
r_1347_1_fwd_complex_formation | KLMA_30093_folding [cell envelope] => r 1347 1 fwd complex [cytoplasm] | several | - | - | -
r_1347_1_rvs_complex_formation | KLMA_30093_folding [cell envelope] => r 1347 1 rvs complex [cytoplasm] | several | - | - | -
r_1400_1_fwd_complex_formation | KLMA_30093_folding [cell envelope] => r 1400 1 fwd complex [cytoplasm] | several | - | - | -
r_1400_1_rvs_complex_formation | KLMA_30093_folding [cell envelope] => r 1400 1 rvs complex [cytoplasm] | several | - | - | -
r_1405_5_fwd_complex_formation | KLMA_30093_folding [cell envelope] => r 1405 5 fwd complex [cytoplasm] | several | - | - | -
r_1405_5_rvs_complex_formation | KLMA_30093_folding [cell envelope] => r 1405 5 rvs complex [cytoplasm] | several | - | - | -
r_1406_3_fwd_complex_formation | KLMA_30093_folding [cell envelope] => r 1406 3 fwd complex [cytoplasm] | several | - | - | -
r_1406_3_rvs_complex_formation | KLMA_30093_folding [cell envelope] => r 1406 3 rvs complex [cytoplasm] | several | - | - | -
r_1407_5_fwd_complex_formation | KLMA_30093_folding [cell envelope] => r 1407 5 fwd complex [cytoplasm] | several | - | - | -
r_1407_5_rvs_complex_formation | KLMA_30093_folding [cell envelope] => r 1407 5 rvs complex [cytoplasm] | several | - | - | -
r_1408_4_fwd_complex_formation | KLMA_30093_folding [cell envelope] => r 1408 4 fwd complex [cytoplasm] | several | - | - | -
r_1408_4_rvs_complex_formation | KLMA_30093_folding [cell envelope] => r 1408 4 rvs complex [cytoplasm] | several | - | - | -
r_1409_5_fwd_complex_formation | KLMA_30093_folding [cell envelope] => r 1409 5 fwd complex [cytoplasm] | several | - | - | -
r_1409_5_rvs_complex_formation | KLMA_30093_folding [cell envelope] => r 1409 5 rvs complex [cytoplasm] | several | - | - | -
r_1410_2_fwd_complex_formation | KLMA_30093_folding [cell envelope] => r 1410 2 fwd complex [cytoplasm] | several | - | - | -
r_1410_2_rvs_complex_formation | KLMA_30093_folding [cell envelope] => r 1410 2 rvs complex [cytoplasm] | several | - | - | -
r_1411_2_fwd_complex_formation | KLMA_30093_folding [cell envelope] => r 1411 2 fwd complex [cytoplasm] | several | - | - | -
r_1411_2_rvs_complex_formation | KLMA_30093_folding [cell envelope] => r 1411 2 rvs complex [cytoplasm] | several | - | - | -
r_1412_4_fwd_complex_formation | KLMA_30093_folding [cell envelope] => r 1412 4 fwd complex [cytoplasm] | several | - | - | -
r_1412_4_rvs_complex_formation | KLMA_30093_folding [cell envelope] => r 1412 4 rvs complex [cytoplasm] | several | - | - | -
r_1413_4_fwd_complex_formation | KLMA_30093_folding [cell envelope] => r 1413 4 fwd complex [cytoplasm] | several | - | - | -
r_1413_4_rvs_complex_formation | KLMA_30093_folding [cell envelope] => r 1413 4 rvs complex [cytoplasm] | several | - | - | -
r_1416_4_fwd_complex_formation | KLMA_30093_folding [cell envelope] => r 1416 4 fwd complex [cytoplasm] | several | - | - | -
r_1416_4_rvs_complex_formation | KLMA_30093_folding [cell envelope] => r 1416 4 rvs complex [cytoplasm] | several | - | - | -
r_1418_7_fwd_complex_formation | KLMA_30093_folding [cell envelope] => r 1418 7 fwd complex [cytoplasm] | several | - | - | -
r_1418_7_rvs_complex_formation | KLMA_30093_folding [cell envelope] => r 1418 7 rvs complex [cytoplasm] | several | - | - | -
r_1419_5_fwd_complex_formation | KLMA_30093_folding [cell envelope] => r 1419 5 fwd complex [cytoplasm] | several | - | - | -
r_1419_5_rvs_complex_formation | KLMA_30093_folding [cell envelope] => r 1419 5 rvs complex [cytoplasm] | several | - | - | -
r_1423_6_fwd_complex_formation | KLMA_30093_folding [cell envelope] => r 1423 6 fwd complex [cytoplasm] | several | - | - | -
r_1423_6_rvs_complex_formation | KLMA_30093_folding [cell envelope] => r 1423 6 rvs complex [cytoplasm] | several | - | - | -
r_1424_7_fwd_complex_formation | KLMA_30093_folding [cell envelope] => r 1424 7 fwd complex [cytoplasm] | several | - | - | -
r_1424_7_rvs_complex_formation | KLMA_30093_folding [cell envelope] => r 1424 7 rvs complex [cytoplasm] | several | - | - | -
r_1425_13_fwd_complex_formation | KLMA_30093_folding [cell envelope] => r 1425 13 fwd complex [cytoplasm] | several | - | - | -
r_1425_13_rvs_complex_formation | KLMA_30093_folding [cell envelope] => r 1425 13 rvs complex [cytoplasm] | several | - | - | -
r_1428_2_fwd_complex_formation | KLMA_30093_folding [cell envelope] => r 1428 2 fwd complex [cytoplasm] | several | - | - | -
r_1428_2_rvs_complex_formation | KLMA_30093_folding [cell envelope] => r 1428 2 rvs complex [cytoplasm] | several | - | - | -
r_1429_4_fwd_complex_formation | KLMA_30093_folding [cell envelope] => r 1429 4 fwd complex [cytoplasm] | several | - | - | -
r_1429_4_rvs_complex_formation | KLMA_30093_folding [cell envelope] => r 1429 4 rvs complex [cytoplasm] | several | - | - | -
Importing KLMA_30105 into m | KLMA 30105 peptide [cytoplasm] => KLMA 30105 peptide [mitochondrion] | several | - | - | -
export KLMA_30105 subunit from m | KLMA 30105 subunit [mitochondrion] => KLMA 30105 subunit [cytoplasm] | several | - | - | -
KLMA_30107 Signal peptidase | H2O [cytoplasm] + KLMA 30107 translocate 3 [cytoplasm] => KLMA_30107 [endoplasmic reticulum] + KLMA_30107_sp [endoplasmic reticulum] | several | - | - | -
KLMA_30107_export sp to cytosol | KLMA_30107_sp [endoplasmic reticulum] => KLMA 30107 sp [cytoplasm] | several | - | - | -
KLMA 30107 GPI G6 OG M1 M9 ERADM sec Sbh1p Sss1p Ssh1p Cdc48p Ubx2p Ufd1p Npl4p complex | 8 Ubiquitin for Transfer [cytoplasm] + KLMA_30107_GPI_G6_OG_M1_M9_misf_G5 [endoplasmic reticulum] => 8 Ubiquitin [cytoplasm] + KLMA 30107 GPI G6 OG M1 M9 misf G6 [cytoplasm] | several | - | - | -
KLMA 30107 GPI G6 OG M1 M9 ERAD sec Dsk2p Rad23p Png1p Uba1p complex | KLMA 30107 GPI G6 OG M1 M9 misf G6 [cytoplasm] => 4 N-acetyl-alpha-D-glucosamine 1-phosphate [cytoplasm] + 17 D-mannose [endoplasmic reticulum] + KLMA 30107 misfolding [cytoplasm] | several | - | - | -
KLMA 30107 GPI G6 OG M1 M8 GNG G4 GOG G2 mature GLER COPI formation Arf1p Gea1p Gea2p Rer1p Erd2p Cop1p Sec26p Sec27p Sec21p Ret2p Sec28p Ret3p | 2 H2O [cytoplasm] + 2 GTP [cytoplasm] + KLMA 30107 GPI G6 OG M1 M8 GNG G4 GOG G2 mature[Golgi] [Golgi] => 2 H+ [cytoplasm] + 2 phosphate [cytoplasm] + 2 GDP [cytoplasm] + KLMA 30107 GPI G6 OG M1 M8 GNG G4 GOG G2 mature COPI G1 [cytoplasm] | several | - | - | -
KLMA 30107 GPI G6 OG M1 M8 GNG G4 GOG G2 mature GLER COPI uncoating and fission Rer1p Ret2p Cop1p Sec27p Sec21p Bet1p | KLMA 30107 GPI G6 OG M1 M8 GNG G4 GOG G2 mature COPI G1 [cytoplasm] => KLMA_30107_mature [endoplasmic reticulum] | several | - | - | -
KLMA_30124_Post_translation_PSTB_sec_Get1_Get2_complex | KLMA 30124 translocate 2 [cytoplasm] => KLMA_30124 [endoplasmic reticulum] | several | - | - | -
KLMA_30124_GPI_G6_Survaliancecplx formation of misfoled protein_Yos9p_Hrd1p_Hrd3p | 8 Ubiquitin for Transfer [cytoplasm] + KLMA_30124_GPI_G6_misf_G5 [endoplasmic reticulum] => 8 Ubiquitin [cytoplasm] + KLMA 30124 GPI G6 misf G6 [cytoplasm] | several | - | - | -
KLMA 30124 GPI G6 mature LDSV Arf1p Sec3p Sec5p Sec6p Sec8p Sec10p Sec15p Exo70p Exo84p Sec4p Chc1p Clc1p | H2O [cytoplasm] + GTP [cytoplasm] + KLMA 30124 GPI G6 mature[Golgi] [Golgi] => H+ [cytoplasm] + phosphate [cytoplasm] + GDP [cytoplasm] + KLMA_30124_folding [cell envelope] | several | - | - | -

Subsystem: Transport